Cardiolipin Biosynthesis CL(15:0/15:0/16:0/25:0) (SMP0204372)

Organism: Homo sapiens
Category: Metabolite Pathway / Metabolic

Description
Cardiolipin (CL) is an important component of the inner mitochondrial membrane where it constitutes about 20% of the total lipid composition. It is essential for the optimal function of numerous enzymes that are involved in mitochondrial energy metabolism (Wikipedia). Cardiolipin biosynthesis occurs mainly in the mitochondria, but there also exists an alternative synthesis route for CDP-diacylglycerol that takes place in the endoplasmic reticulum. This second route may supplement this pathway. All membrane-localized enzymes are coloured dark green in the image. First, dihydroxyacetone phosphate (or glycerone phosphate) from glycolysis is used by the cytosolic enzyme glycerol-3-phosphate dehydrogenase [NAD(+)] to synthesize sn-glycerol 3-phosphate. Second, the mitochondrial outer membrane enzyme glycerol-3-phosphate acyltransferase esterifies an acyl-group to the sn-1 position of sn-glycerol 3-phosphate to form 1-acyl-sn-glycerol 3-phosphate (lysophosphatidic acid or LPA). Third, the enzyme 1-acyl-sn-glycerol-3-phosphate acyltransferase converts LPA into phosphatidic acid (PA or 1,2-diacyl-sn-glycerol 3-phosphate) by esterifying an acyl-group to the sn-2 position of the glycerol backbone. PA is then transferred to the inner mitochondrial membrane to continue cardiolipin synthesis. Fourth, magnesium-dependent phosphatidate cytidylyltransferase catalyzes the conversion of PA into CDP-diacylglycerol. Fifth, CDP-diacylglycerol--glycerol-3-phosphate 3-phosphatidyltransferase synthesizes phosphatidylglycerophosphate (PGP). Sixth, phosphatidylglycerophosphatase and protein-tyrosine phosphatase dephosphorylates PGP to form phosphatidylglycerol (PG). Last, cardiolipin synthase catalyzes the synthesis of cardiolipin by transferring a phosphatidyl group from a second CDP-diacylglycerol to PG. It requires a divalent metal cation cofactor.

Proteins
Glycerol-3-phosphate dehydrogenase [NAD(+)], cytoplasmic (GPD1, P21695); 1-Acyl-sn-glycerol-3-phosphate acyltransferase epsilon (AGPAT5, Q9NUQ2); Phosphatidate cytidylyltransferase 2 (CDS2, O95674); CDP-diacylglycerol--glycerol-3-phosphate 3-phosphatidyltransferase, mitochondrial (PGS1, Q32NB8); Phosphatidylglycerophosphatase and protein-tyrosine phosphatase 1 (PTPMT1, Q8WUK0); Cardiolipin synthase (CRLS1, Q9UJA2); Glycerol-3-phosphate acyltransferase

Genes in the diagram
GPAM

Metabolites
CDP-DG(15:0/15:0); CDP-DG(16:0/25:0); Coenzyme A; Cytidine monophosphate; Cytidine triphosphate; Dihydroxyacetone phosphate; Glycerol 3-phosphate; Hydrogen Ion; LysoPA(15:0/0:0); NAD; NADH; PA(15:0/15:0); Pentadecanoyl-CoA; PG(16:0/16:0); PGP(15:0/15:0); Phosphate; Pyrophosphate; Water

Reactions among these elements
1. Dihydroxyacetone phosphate + NADH => Glycerol 3-phosphate + NAD; catalyst: Glycerol-3-phosphate dehydrogenase [NAD(+)], cytoplasmic (GPD1)
2. CDP-DG(15:0/15:0) + Glycerol 3-phosphate => PGP(15:0/15:0) + Cytidine monophosphate; catalyst: CDP-diacylglycerol--glycerol-3-phosphate 3-phosphatidyltransferase, mitochondrial
3. Pentadecanoyl-CoA + Glycerol 3-phosphate => Coenzyme A + LysoPA(15:0/0:0); catalyst: Glycerol-3-phosphate acyltransferase (GPAM), glycerol-3-phosphate acyltransferase
4. LysoPA(15:0/0:0) + Pentadecanoyl-CoA => Coenzyme A + PA(15:0/15:0); catalyst: 1-Acyl-sn-glycerol-3-phosphate acyltransferase epsilon

References
PMID 16678169, PMID 21173190, PMID 22409430, PMID 18238778, PMID 16460752, PMID 24549054, PMID 7772607, PMID 14702039, PMID 17974005